# Nitrogen cycle - Achromobacter spanius
KEGG pathway asw01310
Organism: Achromobacter spanius (Prokaryotes > Bacteria > Betaproteobacteria > Achromobacter)
Genes are placed on KEGG's reference pathway by orthology. The organism may not use every step.
Class: Pathway map

Dissimilatory nitrate reduction, nitrate => ammonia (module M00530, complete in this genome):
Step 1: Nitrate => Nitrite. Nitrite + Acceptor + H2O <=> Nitrate + Reduced acceptor (R00798, EC 1.7.99.-). Catalysed by assimilatory nitrate reductase catalytic subunit: CVS48_13060; nitrate reductase (cytochrome): CVS48_15760; nitrate reductase (cytochrome), electron transfer subunit: CVS48_15755. Alternatively: 2 Ferrocytochrome + Nitrate <=> 2 Ferricytochrome + Nitrite + H2O (R03071, EC 1.9.6.1). Catalysed by nitrate reductase (cytochrome): CVS48_15760.
Step 2: Nitrite => Ammonia. Ammonia + 3 NAD+ + 2 H2O <=> Nitrite + 3 NADH + 3 H+ (R00787, EC 1.7.1.15, 1.7.1.4). Catalysed by nitrite reductase (NADH) large subunit: CVS48_21370; nitrite reductase (NADH) small subunit: nirD (CVS48_21375); nitrite reductase [NAD(P)H] large subunit: CVS48_13055.

Modules complete in this genome:
Dissimilatory nitrate reduction, nitrate => ammonia (M00530)
